Lactobacillus mixtipabuli strain IWT30 (Tjmoutinho/Lactobacillus): Atrazine degradation
Organism: Secundilactobacillus mixtipabuli
4 reactions and 3 genes.
The model file names no subsystems; reactions are grouped by the subsystem or pathway that their identifiers have in BiGG, VMH, KEGG or MetaCyc, so a group may be only a fragment of its pathway.

1. rxn04779 (rxn04779_c), EC 3.5.4.-
   H2O + H+ + Cyromazine ⇌ NH3 + N-Cyclopropylammeline  (cytosol)
   Genes: 1435342_._4_._peg_._1386

2. rxn04780 (rxn04780_c), EC 3.5.4.-
   H2O + H+ + N-Cyclopropylammeline ⇌ NH3 + N-Cyclopropylammelide  (cytosol)
   Genes: 1435342_._4_._peg_._1386

3. rxn04781 (rxn04781_c), EC 3.5.4.-
   H2O + H+ + N-Cyclopropylammelide ⇌ Cyanuric acid + Cyclopropylamine  (cytosol)
   Genes: 1435342_._4_._peg_._1386

4. biuret amidohydrolase (rxn03849_c), EC 3.5.1.84
   H2O + Biuret ⇌ NH3 + Allophanate  (cytosol)
   Genes: 1435342_._4_._peg_._1371 or 1435342_._4_._peg_._57